Fatty acid biosynthesis in Gluconobacter oxydans 621H
Subsystem of KBase model GCF_000011685.1, a genome-scale metabolic model of Gluconobacter oxydans 621H. It holds 29 reactions and 10 genes.
The model file names no subsystems; reactions are grouped by the subsystem or pathway that their identifiers have in BiGG, VMH, KEGG or MetaCyc, so a group may be only a fragment of its pathway.

1. biotin-carboxyl-carrier-protein:carbon-dioxide ligase (ADP-forming) (rxn06672_c0), EC 6.3.4.14
   ATP + H2CO3 + Holo-[carboxylase] ⇌ ADP + Phosphate + H+ + Carboxybiotin-carboxyl-carrier protein  (cytosol)
   Genes: GOX_RS02210 and GOX_RS03315 and GOX_RS03320
   KEGG R04385

2. Dodecanoyl-[acyl-carrier protein]:malonyl-CoA C-acyltransferase(decarboxylating, oxoacyl- and enoyl-reducing) (rxn05324_c0), EC 1.3.1.9, 2.3.1.86
   NADH + 2 H+ + (2E)-Dodecenoyl-[acp] → NAD + Dodecanoyl-ACP  (cytosol)
   Genes: GOX_RS05455 and GOX_RS11220
   KEGG R04724

3. dodecanoyl-[acyl-carrier-protein]:malonyl-[acyl-carrier-protein] C-acyltransferase (decarboxylating) (rxn05345_c0), EC 2.3.1.179, 2.3.1.180, 2.3.1.41
   Dodecanoyl-ACP + Malonyl-acyl-carrierprotein- → CO2 + 3-oxotetradecanoyl-acp + ACP  (cytosol)
   Genes: GOX_RS11490 and GOX_RS01720
   KEGG R04726

4. (3R)-3-Hydroxytetradecanoyl-[acyl-carrier-protein]:NADP+ oxidoreductase (rxn05342_c0), EC 1.1.1.100, 2.3.1.85, 2.3.1.86
   NADP + HMA ⇌ NADPH + 3-oxotetradecanoyl-acp  (cytosol)
   Genes: GOX_RS11480
   KEGG R04566

5. [Acyl-carrier-protein] acetyltransferase (rxn05458_c0)
   CoA + H+ + hexadecanoyl-acp ⇌ Palmitoyl-CoA + ACP  (cytosol)
   Genes: GOX_RS11475

6. Malonyl-CoA:[acyl-carrier-protein] S-malonyltransferase (rxn05465_c0), EC 2.3.1.39, 2.3.1.85, 2.3.1.86
   H+ + Malonyl-CoA + ACP ⇌ CoA + Malonyl-acyl-carrierprotein-  (cytosol)
   Genes: GOX_RS11475
   KEGG R01626

7. butyryl-[acyl-carrier protein]:malonyl-[acyl-carrier-protein] C-acyltransferase (decarboxylating) (rxn05346_c0), EC 2.3.1.179, 2.3.1.180, 2.3.1.41
   Butyryl-ACP + Malonyl-acyl-carrierprotein- → CO2 + 3-Oxohexanoyl-[acp] + ACP  (cytosol)
   Genes: GOX_RS01720 and GOX_RS11490
   KEGG R04952

8. (3R)-3-Hydroxyhexanoyl-[acyl-carrier-protein]:NADP+ oxidoreductase (rxn05337_c0), EC 1.1.1.100, 2.3.1.85, 2.3.1.86
   NADP + D-3-Hydroxyhexanoyl-[acp] ⇌ NADPH + 3-Oxohexanoyl-[acp]  (cytosol)
   Genes: GOX_RS11480
   KEGG R04953

9. acetyl-CoA:[acyl-carrier-protein] S-acetyltransferase (rxn05349_c0), EC 2.3.1.179, 2.3.1.180, 2.3.1.38
   Acetyl-CoA + ACP ⇌ CoA + Acetyl-ACP  (cytosol)
   Genes: GOX_RS01720 and GOX_RS11490
   KEGG R01624

10. Acyl-[acyl-carrier-protein]:malonyl-[acyl-carrier-protein] C-acyltransferase (decarboxylating) (rxn05347_c0), EC 2.3.1.179, 2.3.1.180, 2.3.1.41
   Malonyl-acyl-carrierprotein- + Acetyl-ACP → CO2 + Acetoacetyl-ACP + ACP  (cytosol)
   Genes: GOX_RS11490 and GOX_RS01720
   KEGG R04355

11. (3R)-3-Hydroxybutanoyl-[acyl-carrier protein]:NADP+ oxidoreductase (rxn05339_c0), EC 1.1.1.100, 2.3.1.85, 2.3.1.86
   NADP + (R)-3-Hydroxybutanoyl-[acyl-carrier protein] ⇌ NADPH + Acetoacetyl-ACP  (cytosol)
   Genes: GOX_RS11480
   KEGG R04533

12. fatty-acyl-ACP synthase (n-C14:0ACP), mitochondrial (rxn09436_c0)
   H2O + 2 NADP + CO2 + Myristoyl-ACP + ACP → 2 NADPH + 2 H+ + Dodecanoyl-ACP + Malonyl-acyl-carrierprotein-  (cytosol)

13. hexanoyl-[acyl-carrier protein]:malonyl-[acyl-carrier-protein] C-acyltransferase (decarboxylating) (rxn05350_c0), EC 2.3.1.179, 2.3.1.180, 2.3.1.41
   H+ + Hexanoyl-ACP + Malonyl-acyl-carrierprotein- → CO2 + 3-oxooctanoyl-acp + ACP  (cytosol)
   Genes: GOX_RS11490 and GOX_RS01720
   KEGG R04957

14. (3R)-3-Hydroxyoctanoyl-[acyl-carrier-protein]:NADP+ oxidoreductase (rxn05341_c0), EC 1.1.1.100, 2.3.1.85, 2.3.1.86
   NADP + (R)-3-Hydroxyoctanoyl-[acyl-carrier protein] ⇌ NADPH + H+ + 3-oxooctanoyl-acp  (cytosol)
   Genes: GOX_RS11480
   KEGG R04536

15. Decanoyl-[acyl-carrier protein]:malonyl-[acyl-carrier-protein] C-acyltransferase (decarboxylating) (rxn05348_c0), EC 2.3.1.179, 2.3.1.180, 2.3.1.41
   Decanoyl-ACP + Malonyl-acyl-carrierprotein- → CO2 + 3-oxododecanoyl-acp + ACP  (cytosol)
   Genes: GOX_RS11490 and GOX_RS01720
   KEGG R04963

16. (3R)-3-Hydroxydodecanoyl-[acyl-carrier-protein]:NADP+ oxidoreductase (rxn05340_c0), EC 1.1.1.100, 2.3.1.85, 2.3.1.86
   NADP + D-3-Hydroxydodecanoyl-[acp] ⇌ NADPH + 3-oxododecanoyl-acp  (cytosol)
   Genes: GOX_RS11480
   KEGG R04964

17. Tetradecanoyl-[acyl-carrier protein]:malonyl-[acyl-carrier-protein] C-acyltransferase (decarboxylating) (rxn05344_c0), EC 2.3.1.179, 2.3.1.180, 2.3.1.41
   Myristoyl-ACP + Malonyl-acyl-carrierprotein- → CO2 + 3-oxohexadecanoyl-acp + ACP  (cytosol)
   Genes: GOX_RS11490 and GOX_RS01720
   KEGG R04968

18. (3R)-3-Hydroxypalmitoyl-[acyl-carrier-protein]:NADP+ oxidoreductase (rxn05336_c0), EC 1.1.1.100, 2.3.1.85, 2.3.1.86
   NADP + R-3-hydroxypalmitoyl-acyl-carrierprotein- ⇌ NADPH + 3-oxohexadecanoyl-acp  (cytosol)
   Genes: GOX_RS11480
   KEGG R04543

19. Octanoyl-[acyl-carrier protein]:malonyl-[acyl-carrier-protein] C-acyltransferase (decarboxylating) (rxn05343_c0), EC 2.3.1.179, 2.3.1.180, 2.3.1.41
   Octanoyl-ACP + Malonyl-acyl-carrierprotein- → CO2 + 3-oxodecanoyl-acp + ACP  (cytosol)
   Genes: GOX_RS11490 and GOX_RS01720
   KEGG R04960

20. (3R)-3-Hydroxydecanoyl-[acyl-carrier-protein]:NADP+ oxidoreductase (rxn05338_c0), EC 1.1.1.100, 2.3.1.85, 2.3.1.86
   NADP + (R)-3-Hydroxydecanoyl-[acyl-carrier protein] ⇌ NADPH + H+ + 3-oxodecanoyl-acp  (cytosol)
   Genes: GOX_RS11480
   KEGG R04534

21. Decanoyl-[acyl-carrier protein]:malonyl-CoA C-acyltransferase(decarboxylating, oxoacyl- and enoyl-reducing) (rxn05327_c0), EC 1.3.1.9, 2.3.1.86
   NADH + 2 H+ + (2E)-Decenoyl-[acp] → NAD + Decanoyl-ACP  (cytosol)
   Genes: GOX_RS05455 and GOX_RS11220
   KEGG R04961

22. Butyryl-[acyl-carrier protein]:malonyl-CoA C-acyltransferase(decarboxylating, oxoacyl- and enoyl-reducing) (rxn05322_c0), EC 1.3.1.9, 2.3.1.86
   NADH + 2 H+ + But-2-enoyl-[acyl-carrier protein] → NAD + Butyryl-ACP  (cytosol)
   Genes: GOX_RS05455 and GOX_RS11220
   KEGG R04429

23. rxn07579 (rxn07579_c0), EC 1.3.1.-, 1.3.1.9
   NADH + H+ + (2E)-Octadecenoyl-[acp] ⇌ NAD + Stearoyl-[acyl-carrier protein]  (cytosol)
   Genes: GOX_RS05455 and GOX_RS11220
   KEGG R07765

24. Octanoyl-[acyl-carrier protein]:malonyl-CoA C-acyltransferase(decarboxylating, oxoacyl- and enoyl-reducing) (rxn05325_c0), EC 1.3.1.9, 2.3.1.86
   NADH + H+ + (2E)-Octenoyl-[acp] → NAD + Octanoyl-ACP  (cytosol)
   Genes: GOX_RS05455 and GOX_RS11220
   KEGG R04958

25. Acetyl-CoA:carbon-dioxide ligase (ADP-forming) (rxn00533_c0), EC 6.4.1.2
   ATP + Acetyl-CoA + H2CO3 ⇌ ADP + Phosphate + H+ + Malonyl-CoA  (cytosol)
   Genes: GOX_RS02215
   KEGG R00742

26. Hexadecanoyl-[acyl-carrier protein]:malonyl-CoA C-acyltransferase(decarboxylating, oxoacyl- and enoyl-reducing) (rxn05328_c0), EC 1.3.1.9, 2.3.1.86
   NADH + H+ + (2E)-Hexadecenoyl-[acp] → NAD + hexadecanoyl-acp  (cytosol)
   Genes: GOX_RS05455 and GOX_RS11220
   KEGG R04969

27. Tetradecanoyl-[acyl-carrier protein]:malonyl-CoA C-acyltransferase(decarboxylating, oxoacyl- and enoyl-reducing) (rxn05323_c0), EC 1.3.1.9, 2.3.1.86
   NADH + 2 H+ + (2E)-Tetradecenoyl-[acp] → NAD + Myristoyl-ACP  (cytosol)
   Genes: GOX_RS05455 and GOX_RS11220
   KEGG R04966

28. Hexanoyl-[acyl-carrier protein]:malonyl-CoA C-acyltransferase(decarboxylating, oxoacyl- and enoyl-reducing) (rxn05326_c0), EC 1.3.1.9, 2.3.1.86
   NADH + H+ + (2E)-Hexenoyl-[acp] → NAD + Hexanoyl-ACP  (cytosol)
   Genes: GOX_RS05455 and GOX_RS11220
   KEGG R04955

29. Myristicoyl-CoA desaturase (n-C14:0CoA -> n-C14:1CoA) (rxn09460_c0)
   2 H2O + NADP + Tetradecenoyl-CoA → NADPH + O2 + 2 H+ + Myristoyl-CoA  (cytosol)